# Efferocytosis - Burkholderia cenocepacia J2315
KEGG pathway bcj04148
Organism: Burkholderia cenocepacia J2315 (Prokaryotes > Bacteria > Betaproteobacteria > Burkholderia)
Derived from the reference map by orthology, which does not show that the pathway is active here.
Class: Cellular Processes > Transport and catabolism

[Genes]
speF (BCAM1111): ornithine decarboxylase [K01581; EC 4.1.1.17]
petA (BCAL0328): ubiquinol-cytochrome c reductase iron-sulfur subunit [K00411; EC 7.1.1.8]
